Pathway: Protein export - Bacillus sp. WR11
KEGG pathway bawr03060
Organism: Bacillus sp. WR11 (Prokaryotes > Bacteria > Bacilli > Bacillus)
Derived from the reference map by orthology, which does not show that the pathway is active here.
Only part of this genome's gene assignments is listed here.
Class: Genetic Information Processing > Folding, sorting and degradation

The protein export is the active transport of proteins from the cytoplasm to the exterior of the cell, or to the periplasmic compartment in Gram-negative bacteria. The sec dependent pathway is the general protein export system that transports newly synthesized proteins into or across the cell membrane. The translocation channel is formed from a conserved trimeric membrane protein complex, called the Sec61/SecY complex. The twin-arginine translocation (Tat) pathway is another protein transport system that transports folded proteins in bacteria, archaea, and chloroplasts. Many Tat systems comprise three functionally different membrane proteins, TatA, TatB, and TatC, but TatA and TatE seem to have overlapping functions, with TatA having by far the more important role.

Genes
  ffs (D9C22_00125): signal recognition particle 4.5S RNA [K01983]
  secG (D9C22_18065): preprotein translocase subunit SecG [K03075]
  ftsY (D9C22_08530): fused signal recognition particle receptor [K03110]
  tatA (D9C22_01535): sec-independent protein translocase protein TatA [K03116]
  tatA (D9C22_03285): sec-independent protein translocase protein TatA [K03116]
  tatA (D9C22_09485): sec-independent protein translocase protein TatA [K03116]
  tatC (D9C22_01540): sec-independent protein translocase protein TatC [K03118]
  tatC (D9C22_03290): sec-independent protein translocase protein TatC [K03118]
  yajC (D9C22_14820): preprotein translocase subunit YajC [K03210]
  secDF (D9C22_14795): SecD/SecF fusion protein [K12257]
